blankName (saracardoso/Metabolic_Models): Beta-alanine metabolism
Organism: Homo sapiens
13 reactions and 19 genes.

1. MAR04078, EC 1.5.3.17
   H2O + O2 + spermine → 3-amino-propanal + H2O2 + spermidine  (cytosol)
   Genes: SMOX

2. MAR04079, EC 1.2.1.3
   3-amino-propanal + H2O + NADP+ → beta-alanine + 2 H+ + NADPH  (cytosol)
   Genes: ALDH3A2 or ALDH2 or ALDH1B1 or ALDH9A1 or ALDH7A1 Closed in the default model.

3. MAR04425, EC 6.3.2.11
   ATP + beta-alanine + histidine → AMP + carnosine + H+ + PPi  (cytosol)
   Genes: CARNS1
   Evidence: PMID 448355, 487087 Closed in the default model.

4. MAR04427, EC 3.4.13.3, 3.4.13.20
   carnosine + H2O → beta-alanine + histidine  (cytosol)
   Genes: CNDP2 or CNDP1
   Evidence: PMID 2334521, 4026801

5. MAR07993, EC 1.2.1.3
   3-amino-propanal + H2O + NAD+ → beta-alanine + 2 H+ + NADH  (cytosol)
   Genes: ALDH3A2 or ALDH2 or ALDH1B1 or ALDH9A1 or ALDH7A1

6. MAR07991
   H2O + O2 + spermidine → 1,3-diaminopropane + 4-aminobutanal + H2O2  (cytosol)

7. MAR07992, EC 1.4.3.6, 1.4.3.21, 1.4.3.22
   1,3-diaminopropane + H2O + O2 → 3-amino-propanal + H+ + H2O2 + NH3  (cytosol)
   Genes: AOC1 or AOC3 or AOC2 Closed in the default model.

8. 1, 3-Diaminopropane:Oxygen Oxidoreductase (Deaminating) (MAR00039), EC 1.4.3.6
   1,3-diaminopropane + H2O + O2 → 3-amino-propanal + H2O2 + NH4+  (cytosol)
   Genes: AOC1 or AOC3 or AOC2
   Evidence: PMID 15035803, 8920635, 9653080 Closed in the default model.

9. MAR04689
   4-aminobutanal + H2O + NAD+ → 4-aminobutyrate + 2 H+ + NADH  (cytosol)
   Genes: ALDH9A1

10. MAR04174, EC 4.1.1.11, 4.1.1.15
   aspartate + H+ → beta-alanine + CO2  (cytosol)
   Genes: GAD1 or GAD2
   Evidence: PMID 10411630, 12887686, 1516767, 2878977, 6387051, 6707648 Closed in the default model.

11. MAR04330, EC 2.6.1.55, 2.6.1.19
   3-oxopropanoate + glutamate → AKG + beta-alanine  (mitochondria)
   Genes: ABAT
   Evidence: PMID 10447691, 23842, 3113494, 3132542, 4154214, 4719123, 7851425 Closed in the default model.

12. MAR04347, EC 3.5.1.6
   3-ureidopropionate + H+ + H2O → beta-alanine + CO2 + NH3  (cytosol)
   Genes: UPB1
   Evidence: PMID 10542323, 15638804, 3678231 Closed in the default model.

13. MAR04735, EC 4.2.1.17
   acrylyl-CoA + H2O ⇌ 3-hydroxypropionyl-CoA  (mitochondria)
   Genes: HADHA and EHHADH and ECHS1
   Evidence: PMID 10671535

Genes: SMOX, ALDH3A2, ALDH2, ALDH1B1, ALDH9A1, ALDH7A1, GAD1, GAD2, ABAT, UPB1, CARNS1, CNDP2, CNDP1, HADHA, EHHADH, ECHS1, AOC1, AOC3, AOC2